Pathway: Metabolic pathways - Rheinheimera sp. F8 (part 4 of 6)
KEGG pathway rhei01100
Organism: Rheinheimera sp. F8 (Prokaryotes > Bacteria > other Gammaproteobacteria > Rheinheimera)
Genes are placed on KEGG's reference pathway by orthology. The organism may not use every step.

Polyamine biosynthesis, arginine => agmatine => putrescine => spermidine (module M00133, partly present):
3. New starting compound: S-Adenosyl-L-methionine <=> S-Adenosylmethioninamine. S-Adenosyl-L-methionine + H+ <=> S-Adenosylmethioninamine + CO2 (R00178, EC 4.1.1.50). Catalysed by S-adenosylmethionine decarboxylase: ATY27_16865.
4. S-Adenosylmethioninamine + Putrescine <=> Spermidine. S-Adenosylmethioninamine + Putrescine <=> 5'-Methylthioadenosine + Spermidine (R01920, EC 2.5.1.16). Catalysed by spermidine synthase: ATY27_07505.

Glucuronate degradation, glucuronate => pyruvate + glyceraldehyde-3P (module M00061, partly present):
1. D-Glucuronate <=> D-Fructuronate. Reaction R01482. No gene is listed for this step.
2. D-Fructuronate <=> D-Mannonate. Reaction R02454. No gene is listed for this step.
3. D-Mannonate <=> 2-Dehydro-3-deoxy-D-gluconate. D-Mannonate <=> 2-Dehydro-3-deoxy-D-gluconate + H2O (R05606, EC 4.2.1.8). Catalysed by mannonate dehydratase: ATY27_13575.
4. 2-Dehydro-3-deoxy-D-gluconate <=> 2-Dehydro-3-deoxy-6-phospho-D-gluconate. ATP + 2-Dehydro-3-deoxy-D-gluconate <=> ADP + 2-Dehydro-3-deoxy-6-phospho-D-gluconate (R01541, EC 2.7.1.45). Catalysed by 2-dehydro-3-deoxygluconokinase: ATY27_08240.
5. 2-Dehydro-3-deoxy-6-phospho-D-gluconate <=> Pyruvate + D-Glyceraldehyde 3-phosphate. Reaction R05605 (ATY27_14685), as in step 4 of module M00008.

CMP-KDO biosynthesis, ribulose-5P => CMP-KDO (module M00063, partly present):
1. D-Ribulose 5-phosphate <=> D-Arabinose 5-phosphate. D-Arabinose 5-phosphate <=> D-Ribulose 5-phosphate (R01530, EC 5.3.1.13). Catalysed by arabinose-5-phosphate isomerase: ATY27_05945, ATY27_08755.
2. D-Arabinose 5-phosphate <=> 3-Deoxy-D-manno-octulosonate 8-phosphate. 3-Deoxy-D-manno-octulosonate 8-phosphate + Orthophosphate <=> Phosphoenolpyruvate + D-Arabinose 5-phosphate + H2O (R03254, EC 2.5.1.55). Catalysed by 2-dehydro-3-deoxyphosphooctonate aldolase (KDO 8-P synthase): ATY27_10095, ATY27_19560.
3. 3-Deoxy-D-manno-octulosonate 8-phosphate <=> 3-Deoxy-D-manno-octulosonate. 3-Deoxy-D-manno-octulosonate 8-phosphate + H2O <=> 3-Deoxy-D-manno-octulosonate + Orthophosphate (R03350, EC 3.1.3.45). Catalysed by 3-deoxy-D-manno-octulosonate 8-phosphate phosphatase (KDO 8-P phosphatase): ATY27_05950, ATY27_08750.
4. 3-Deoxy-D-manno-octulosonate <=> CMP-3-deoxy-D-manno-octulosonate. Reaction R03351. No gene is listed for this step.

C1-unit interconversion, prokaryotes (module M00140, partly present):
1. Tetrahydrofolate <=> 5,10-Methylenetetrahydrofolate. 5,10-Methylenetetrahydrofolate + Glycine + H2O <=> Tetrahydrofolate + L-Serine (R00945, EC 2.1.2.1). Catalysed by glycine hydroxymethyltransferase: glyA (ATY27_04475), glyA (ATY27_12465).
2. 5,10-Methylenetetrahydrofolate <=> 5,10-Methenyltetrahydrofolate. 5,10-Methylenetetrahydrofolate + NADP+ <=> 5,10-Methenyltetrahydrofolate + NADPH (R01220, EC 1.5.1.5). Catalysed by methylenetetrahydrofolate dehydrogenase (NADP+) / methenyltetrahydrofolate cyclohydrolase: ATY27_00950.
3. 5,10-Methenyltetrahydrofolate <=> 10-Formyltetrahydrofolate. 5,10-Methenyltetrahydrofolate + H2O <=> 10-Formyltetrahydrofolate + H+ (R01655, EC 3.5.4.9). Catalysed by methylenetetrahydrofolate dehydrogenase (NADP+) / methenyltetrahydrofolate cyclohydrolase: ATY27_00950.
4. 10-Formyltetrahydrofolate <=> Tetrahydrofolate. Reaction R00943. No gene is listed for this step.

Cysteine biosynthesis, methionine => cysteine (module M00609, partly present):
1. L-Methionine <=> S-Adenosyl-L-methionine. Orthophosphate + Diphosphate + S-Adenosyl-L-methionine <=> ATP + L-Methionine + H2O (R00177, EC 2.5.1.6). Catalysed by S-adenosylmethionine synthetase: ATY27_04185, ATY27_12755.
2. S-Adenosyl-L-methionine <=> S-Adenosyl-L-homocysteine. Reaction R10404. No gene is listed for this step.
3. S-Adenosyl-L-homocysteine <=> S-Ribosyl-L-homocysteine. S-Adenosyl-L-homocysteine + H2O <=> S-Ribosyl-L-homocysteine + Adenine (R00194, EC 3.2.2.9). Catalysed by adenosylhomocysteine nucleosidase: ATY27_10765, ATY27_18890.
4. S-Ribosyl-L-homocysteine <=> L-Homocysteine. S-Ribosyl-L-homocysteine <=> (S)-4,5-Dihydroxypentane-2,3-dione + L-Homocysteine (R01291, EC 4.4.1.21). Catalysed by S-ribosylhomocysteine lyase: ATY27_10450, ATY27_19205.
5. L-Homocysteine <=> L-Cystathionine. Reaction R10305. No gene is listed for this step.
6. L-Cystathionine <=> L-Cysteine. Reaction R01001. No gene is listed for this step.

Arginine succinyltransferase pathway, arginine => glutamate (module M00879, partly present):
1. L-Arginine <=> N2-Succinyl-L-arginine. Succinyl-CoA + L-Arginine <=> CoA + N2-Succinyl-L-arginine (R00832, EC 2.3.1.109). Catalysed by arginine N-succinyltransferase: ATY27_14620, ATY27_16885.
2. N2-Succinyl-L-arginine <=> N2-Succinyl-L-ornithine. Reaction R04189. No gene is listed for this step.
3. N2-Succinyl-L-ornithine <=> N-Succinyl-L-glutamate 5-semialdehyde. Reaction R04217. No gene is listed for this step.
4. N-Succinyl-L-glutamate 5-semialdehyde <=> N-Succinyl-L-glutamate. N-Succinyl-L-glutamate 5-semialdehyde + NAD+ + H2O <=> N-Succinyl-L-glutamate + NADH + H+ (R05049, EC 1.2.1.71). Catalysed by succinylglutamic semialdehyde dehydrogenase: astD (ATY27_14625), astD (ATY27_16880).
5. N-Succinyl-L-glutamate <=> L-Glutamate. N-Succinyl-L-glutamate + H2O <=> L-Glutamate + Succinate (R00411, EC 3.5.1.96). Catalysed by succinylglutamate desuccinylase: ATY27_15290.

GDP-D-Rha4N biosynthesis, Fru-6P => GDP-D-Rha4N (module M01006, partly present):
1. D-Fructose 6-phosphate <=> D-Mannose 6-phosphate. Reaction R00772. No gene is listed for this step.
2. D-Mannose 6-phosphate <=> D-Mannose 1-phosphate (R01818, EC 5.4.2.8). Catalysed by phosphomannomutase: ATY27_15615.
3. D-Mannose 1-phosphate <=> GDP-mannose. GTP + D-Mannose 1-phosphate <=> Diphosphate + GDP-mannose (R00885, EC 2.7.7.13). Catalysed by mannose-1-phosphate guanylyltransferase: cpsB (ATY27_15620).
4. GDP-mannose <=> GDP-4-dehydro-6-deoxy-D-mannose. Reaction R00888 (ATY27_15630), as in step 1 of module M01016.
5. GDP-4-dehydro-6-deoxy-D-mannose <=> GDP-4-amino-4,6-dideoxy-alpha-D-mannose. Reaction R10460. No gene is listed for this step.

C10-C20 isoprenoid biosynthesis, bacteria (module M00364, partly present):
1. Dimethylallyl diphosphate + Isopentenyl diphosphate <=> Geranyl diphosphate. Dimethylallyl diphosphate + Isopentenyl diphosphate <=> Diphosphate + Geranyl diphosphate (R01658, EC 2.5.1.1). Catalysed by farnesyl diphosphate synthase: ATY27_04415, ATY27_12525.
2. Geranyl diphosphate + Isopentenyl diphosphate <=> trans,trans-Farnesyl diphosphate. Geranyl diphosphate + Isopentenyl diphosphate <=> Diphosphate + trans,trans-Farnesyl diphosphate (R02003, EC 2.5.1.10). Catalysed by farnesyl diphosphate synthase: ATY27_04415, ATY27_12525.
3. trans,trans-Farnesyl diphosphate + Isopentenyl diphosphate <=> Geranylgeranyl diphosphate. Reaction R02061. No gene is listed for this step.

Phosphatidylethanolamine (PE) biosynthesis, PA => PS => PE (module M00093, partly present):
1. Phosphatidate <=> CDP-diacylglycerol. CTP + Phosphatidate <=> Diphosphate + CDP-diacylglycerol (R01799, EC 2.7.7.41). Catalysed by phosphatidate cytidylyltransferase: ATY27_01290.
2. CDP-diacylglycerol <=> Phosphatidylserine. Reaction R01800. No gene is listed for this step.
3. Phosphatidylserine <=> Phosphatidylethanolamine. Phosphatidylserine <=> Phosphatidylethanolamine + CO2 (R02055, EC 4.1.1.65). Catalysed by phosphatidylserine decarboxylase: ATY27_09710.

Glycogen degradation, glycogen => glucose-6P (module M00855, partly present):
1. Starch <=> D-Glucose 1-phosphate. Starch + Orthophosphate <=> Amylose + D-Glucose 1-phosphate (R02111, EC 2.4.1.1). Catalysed by glycogen phosphorylase: ATY27_14425; 4-alpha-glucanotransferase: ATY27_15535.
2. D-Glucose 1-phosphate <=> D-Glucose 6-phosphate (R08639, EC 5.4.2.2). Catalysed by phosphoglucomutase: ATY27_14420.

Guanine ribonucleotide degradation, GMP => Urate (module M00959, partly present):
1. GMP <=> Guanosine. GMP + H2O <=> Guanosine + Orthophosphate (R01227, EC 3.1.3.5). Catalysed by 5'/3'-nucleotidase: ATY27_15925.
2. Guanosine <=> Guanine. Guanosine + Orthophosphate <=> Guanine + alpha-D-Ribose 1-phosphate (R02147, EC 2.4.2.1). Catalysed by purine-nucleoside phosphorylase: deoD; purine-nucleoside/S-methyl-5'-thioadenosine phosphorylase / adenosine deaminase: ATY27_10925, ATY27_18730; purine/pyrimidine-nucleoside phosphorylase: ATY27_00360.
3. Guanine <=> Xanthine. Reaction R01676. No gene is listed for this step.
4. Xanthine <=> Urate. Reaction R02103 or R02107. No gene is listed for this step.

Further reactions:
* 3-Hydroxypropionyl-CoA <=> Propenoyl-CoA. 3-Hydroxypropionyl-CoA <=> Propenoyl-CoA + H2O (R03045, EC 4.2.1.17). Catalysed by 3-hydroxyacyl-CoA dehydrogenase / enoyl-CoA hydratase / 3-hydroxybutyryl-CoA epimerase: fadJ; 3-hydroxyacyl-CoA dehydrogenase / enoyl-CoA hydratase / 3-hydroxybutyryl-CoA epimerase / enoyl-CoA isomerase: fadB.
* 3-Oxo-OPC8-CoA <=> OPC6-CoA. OPC6-CoA + Acetyl-CoA <=> CoA + 3-Oxo-OPC8-CoA (R07891, EC 2.3.1.16). Catalysed by acetyl-CoA acyltransferase: fadA, ATY27_03810, ATY27_13130.
* 3-Oxo-OPC6-CoA <=> OPC4-CoA. OPC4-CoA + Acetyl-CoA <=> CoA + 3-Oxo-OPC6-CoA (R07895, EC 2.3.1.16). Catalysed by acetyl-CoA acyltransferase: fadA, ATY27_03810, ATY27_13130.
* 3-Oxo-OPC4-CoA <=> (+)-7-Isojasmonic acid CoA. (+)-7-Isojasmonic acid CoA + Acetyl-CoA <=> CoA + 3-Oxo-OPC4-CoA (R07899, EC 2.3.1.16). Catalysed by acetyl-CoA acyltransferase: fadA, ATY27_03810, ATY27_13130.
* Pyruvate <=> Phosphoenolpyruvate. ATP + Pyruvate + H2O <=> AMP + Phosphoenolpyruvate + Orthophosphate (R00199, EC 2.7.9.2). Catalysed by pyruvate, water dikinase: ATY27_14965.
* (3S)-Citryl-CoA <=> Oxaloacetate + Acetyl-CoA. (3S)-Citryl-CoA <=> Acetyl-CoA + Oxaloacetate (R00354, EC 4.1.3.34). Catalysed by citryl-CoA lyase: ATY27_07765.
* Acetoacetyl-CoA <=> (R)-3-Hydroxybutanoyl-CoA. (R)-3-Hydroxybutanoyl-CoA + NADP+ <=> Acetoacetyl-CoA + NADPH + H+ (R01977, EC 1.1.1.36). Catalysed by acetoacetyl-CoA reductase: ATY27_04045, ATY27_12895.
* 2-Oxoglutarate <=> L-Glutamate. L-Glutamate + NADP+ + H2O <=> 2-Oxoglutarate + Ammonia + NADPH + H+ (R00248, EC 1.4.1.13). Catalysed by glutamate synthase (NADPH) large chain: gltB (ATY27_11065), gltB (ATY27_18590); glutamate synthase (NADPH) small chain: ATY27_11060, ATY27_18595.
* 5'-Methylthioadenosine <=> 5-Methylthio-D-ribose. 5'-Methylthioadenosine + H2O <=> Adenine + 5-Methylthio-D-ribose (R01401, EC 3.2.2.9). Catalysed by adenosylhomocysteine nucleosidase: ATY27_10765, ATY27_18890.
* 5'-Methylthioadenosine <=> S-Methyl-5-thio-D-ribose 1-phosphate. 5'-Methylthioadenosine + Orthophosphate <=> Adenine + S-Methyl-5-thio-D-ribose 1-phosphate (R01402, EC 2.4.2.28). Catalysed by purine-nucleoside/S-methyl-5'-thioadenosine phosphorylase / adenosine deaminase: ATY27_10925, ATY27_18730.
* trans-Anhydromevalonate 5-phosphate <=> Isopentenyl phosphate. trans-Anhydromevalonate 5-phosphate <=> Isopentenyl phosphate + CO2 (R12895, EC 4.1.1.126). Catalysed by flavin prenyltransferase: ATY27_09935.
* 5-Oxopentanoate <=> Glutarate. 5-Oxopentanoate + NAD+ + H2O <=> Glutarate + NADH + H+ (R02401, EC 1.2.1.20). Catalysed by succinate-semialdehyde dehydrogenase / glutarate-semialdehyde dehydrogenase: ATY27_10315, ATY27_19340.
* L-Lysine <=> D-Lysine (R00460, EC 5.1.1.10). Catalysed by amino-acid racemase: ATY27_03615.
* (R)-2-Hydroxyglutarate <=> 2-Oxoglutarate (R13036, EC 1.1.-.-). Catalysed by (R)-2-hydroxyglutarate dehydrogenase: ATY27_14440.
* Hydroxypyruvate <=> D-Glycerate. D-Glycerate + NAD+ <=> Hydroxypyruvate + NADH + H+ (R01388, EC 1.1.1.29, 1.1.1.81). Catalysed by glycerate dehydrogenase: ATY27_06740, ATY27_18120; glyoxylate/hydroxypyruvate reductase: ATY27_16625.
* 2-Phosphoglycolate <=> Glycolate. 2-Phosphoglycolate + H2O <=> Glycolate + Orthophosphate (R01334, EC 3.1.3.18). Catalysed by phosphoglycolate phosphatase: ATY27_14160.
* Hydroxypyruvate <=> D-Glycerate. D-Glycerate + NADP+ <=> Hydroxypyruvate + NADPH + H+ (R01392, EC 1.1.1.79, 1.1.1.81). Catalysed by glyoxylate/hydroxypyruvate reductase: ATY27_16625.
* D-Glycerate <=> 3-Phospho-D-glycerate. ATP + D-Glycerate <=> ADP + 3-Phospho-D-glycerate (R01514, EC 2.7.1.31). Catalysed by D-glycerate 3-kinase: ATY27_14130.
* Uridine <=> alpha-D-Ribose 1-phosphate. Uridine + Orthophosphate <=> Uracil + alpha-D-Ribose 1-phosphate (R01876, EC 2.4.2.2). Catalysed by purine/pyrimidine-nucleoside phosphorylase: ATY27_00360.
* Adenylyl-[sulfur-carrier protein] <=> Thiocarboxy-[sulfur-carrier protein]. [Enzyme]-S-sulfanylcysteine + Adenylyl-[sulfur-carrier protein] + Reduced acceptor <=> AMP + Thiocarboxy-[sulfur-carrier protein] + [Enzyme]-cysteine + Acceptor (R07461, EC 2.8.1.4). Catalysed by tRNA uracil 4-sulfurtransferase: ATY27_04395, ATY27_12545.
* Thiamin monophosphate <=> Thiamin diphosphate. ATP + Thiamin monophosphate <=> ADP + Thiamin diphosphate (R00617, EC 2.7.4.16). Catalysed by thiamine-monophosphate kinase: ATY27_04440, ATY27_12500.
* Cob(II)yrinate a,c diamide <=> Adenosyl cobyrinate a,c diamide. 2 ATP + 2 Cob(II)yrinate a,c diamide + [Reduced NADPH---hemoprotein reductase] <=> 2 Triphosphate + 2 Adenosyl cobyrinate a,c diamide + [Oxidized NADPH---hemoprotein reductase] (R12184, EC 2.5.1.17). Catalysed by cob(I)alamin adenosyltransferase: ATY27_04340, ATY27_12600.
* Adenosyl cobyrinate hexaamide <=> Adenosyl cobinamide. ATP + Adenosyl cobyrinate hexaamide + (R)-1-Aminopropan-2-ol <=> ADP + Orthophosphate + Adenosyl cobinamide (R07302, EC 6.3.1.10). Catalysed by adenosylcobinamide-phosphate synthase: ATY27_10760, ATY27_18895.
* Adenosyl cobyrinate hexaamide <=> Adenosyl cobinamide phosphate. Adenosyl cobyrinate hexaamide + D-1-Aminopropan-2-ol O-phosphate + ATP <=> Adenosyl cobinamide phosphate + ADP + Orthophosphate (R06529, EC 6.3.1.10). Catalysed by adenosylcobinamide-phosphate synthase: ATY27_10760, ATY27_18895.
* 5-Carboxy-2-pentenoyl-CoA <=> (3S)-3-Hydroxyadipyl-CoA. 5-Carboxy-2-pentenoyl-CoA + H2O <=> (3S)-3-Hydroxyadipyl-CoA (R06942, EC 4.2.1.17). Catalysed by 3-hydroxyacyl-CoA dehydrogenase / enoyl-CoA hydratase / 3-hydroxybutyryl-CoA epimerase: fadJ; 3-hydroxyacyl-CoA dehydrogenase / enoyl-CoA hydratase / 3-hydroxybutyryl-CoA epimerase / enoyl-CoA isomerase: fadB.
* (3S)-3-Hydroxyadipyl-CoA <=> 3-Oxoadipyl-CoA. (3S)-3-Hydroxyadipyl-CoA + NAD+ <=> 3-Oxoadipyl-CoA + NADH + H+ (R06941, EC 1.1.1.35). Catalysed by 3-hydroxyacyl-CoA dehydrogenase / enoyl-CoA hydratase / 3-hydroxybutyryl-CoA epimerase: fadJ; 3-hydroxyacyl-CoA dehydrogenase / enoyl-CoA hydratase / 3-hydroxybutyryl-CoA epimerase / enoyl-CoA isomerase: fadB.
* 3-Oxoadipyl-CoA <=> Succinyl-CoA. Succinyl-CoA + Acetyl-CoA <=> CoA + 3-Oxoadipyl-CoA (R00829, EC 2.3.1.16). Catalysed by acetyl-CoA acyltransferase: fadA, ATY27_03810, ATY27_13130.
* Coproporphyrin III <=> Fe-coproporphyrin III. Fe-coproporphyrin III + 2 H+ <=> Coproporphyrin III + Fe2+ (R11329, EC 4.99.1.9). Catalysed by protoporphyrin/coproporphyrin ferrochelatase: hemH.
* L-Tryptophan <=> L-Formylkynurenine. L-Tryptophan + Oxygen <=> L-Formylkynurenine (R00678, EC 1.13.11.11). Catalysed by tryptophan 2,3-dioxygenase: ATY27_01200.
* Oxaloacetate <=> L-Aspartate. L-Aspartate + 2-Oxoglutarate <=> Oxaloacetate + L-Glutamate (R00355, EC 2.6.1.1). Catalysed by aspartate aminotransferase: ATY27_01830.
* Pyruvate <=> L-Alanine. L-Alanine + 2-Oxoglutarate <=> Pyruvate + L-Glutamate (R00258, EC 2.6.1.2). Catalysed by alanine-synthesizing transaminase: ATY27_15795.
* Anthraniloyl-CoA <=> 2-Methylquinolin-4-ol. Anthraniloyl-CoA + 2 Malonyl-CoA <=> 2-Methylquinolin-4-ol + 3 CO2 + 3 CoA (R12049, EC 2.3.1.-). Catalysed by acyl carrier protein: ATY27_14200.
* D-4'-Phosphopantothenate <=> (R)-4'-Phosphopantothenoyl-L-cysteine. CTP + D-4'-Phosphopantothenate + L-Cysteine <=> CMP + Diphosphate + (R)-4'-Phosphopantothenoyl-L-cysteine (R04231, EC 6.3.2.5). Catalysed by phosphopantothenoylcysteine decarboxylase / phosphopantothenate---cysteine ligase: ATY27_06095, ATY27_08605.
* (R)-4'-Phosphopantothenoyl-L-cysteine <=> Pantetheine 4'-phosphate. (R)-4'-Phosphopantothenoyl-L-cysteine <=> Pantetheine 4'-phosphate + CO2 (R03269, EC 4.1.1.36). Catalysed by phosphopantothenoylcysteine decarboxylase / phosphopantothenate---cysteine ligase: ATY27_06095, ATY27_08605.
* Pantetheine 4'-phosphate <=> Dephospho-CoA. ATP + Pantetheine 4'-phosphate <=> Diphosphate + Dephospho-CoA (R03035, EC 2.7.7.3). Catalysed by pantetheine-phosphate adenylyltransferase: ATY27_06545, ATY27_18315.
* 7-Cyano-7-carbaguanine <=> 7-Aminomethyl-7-carbaguanine. 7-Aminomethyl-7-carbaguanine + 2 NADP+ <=> 7-Cyano-7-carbaguanine + 2 NADPH + 2 H+ (R07605, EC 1.7.1.13). Catalysed by 7-cyano-7-deazaguanine reductase: queF (ATY27_01385).
* L-Gulonate <=> L-Gulono-1,4-lactone. L-Gulono-1,4-lactone + H2O <=> L-Gulonate (R02933, EC 3.1.1.17). Catalysed by gluconolactonase: ATY27_01500.
* Thiamin monophosphate <=> Thiamine. Thiamin monophosphate + H2O <=> Thiamine + Orthophosphate (R02135, EC 3.1.3.1, 3.1.3.100). Catalysed by alkaline phosphatase: ATY27_00545; ribosome biogenesis GTPase / thiamine phosphate phosphatase: ATY27_09715.
* L-Threonine <=> 2-Oxobutanoate. L-Threonine <=> 2-Oxobutanoate + Ammonia (R00996, EC 4.3.1.19). Catalysed by threonine dehydratase: ATY27_03325.
* (Gal)1 (GlcNAc)2 (S)1 <=> (Gal)1 (GlcNAc)1 (S)1. G13074 + H2O <=> G01391 + N-Acetyl-D-glucosamine (R07809, EC 3.2.1.52). Catalysed by hexosaminidase: ATY27_06505, ATY27_08245, ATY27_18355.
* (Gal)1 (GlcNAc)2 (S)2 <=> (Gal)1 (GlcNAc)1 (S)1. G13073 + H2O <=> G01391 + N-Acetyl-D-glucosamine 6-sulfate (R07810, EC 3.2.1.52). Catalysed by hexosaminidase: ATY27_06505, ATY27_08245, ATY27_18355.
* L-Tryptophan <=> 7-Chloro-L-tryptophan. L-Tryptophan + FADH2 + Cl- + Oxygen + H+ <=> 7-Chloro-L-tryptophan + FAD + 2 H2O (R09570, EC 1.14.19.9). Catalysed by tryptophan 7-halogenase: ATY27_01525, ATY27_01540, ATY27_02830, ATY27_05305, ATY27_06450, ATY27_06455, ATY27_06460, ATY27_07595, ATY27_11645, ATY27_18400, ATY27_18405, ATY27_18410.
* UDP-N-acetyl-alpha-D-glucosamine <=> UDP-N-acetyl-3-(1-carboxyvinyl)-D-glucosamine. Phosphoenolpyruvate + UDP-N-acetyl-alpha-D-glucosamine <=> UDP-N-acetyl-3-(1-carboxyvinyl)-D-glucosamine + Orthophosphate (R00660, EC 2.5.1.7). Catalysed by UDP-N-acetylglucosamine 1-carboxyvinyltransferase: ATY27_05905, ATY27_08795.
* Ammonia <=> L-Glutamine. ATP + L-Glutamate + Ammonia <=> ADP + Orthophosphate + L-Glutamine (R00253, EC 6.3.1.2). Catalysed by glutamine synthetase: glnA (ATY27_07015), glnA (ATY27_17845).
* (2R)-3-Sulfolactate <=> 3-Sulfopyruvate. (2R)-3-Sulfolactate + NAD+ <=> 3-Sulfopyruvate + NADH + H+ (R07136, EC 1.1.1.37). Catalysed by malate dehydrogenase: ATY27_06595, ATY27_18265.
* 3-Oxopropanoate <=> Acetyl-CoA. 3-Oxopropanoate + CoA + NAD+ <=> Acetyl-CoA + CO2 + NADH + H+ (R00705, EC 1.2.1.18, 1.2.1.27). Catalysed by malonate-semialdehyde dehydrogenase (acetylating) / methylmalonate-semialdehyde dehydrogenase: ATY27_14085.
* 3-Oxopropanoate <=> Acetyl-CoA. 3-Oxopropanoate + CoA + NADP+ <=> Acetyl-CoA + CO2 + NADPH + H+ (R00706, EC 1.2.1.18). Catalysed by malonate-semialdehyde dehydrogenase (acetylating) / methylmalonate-semialdehyde dehydrogenase: ATY27_14085.
* Dephospho-CoA <=> CoA. ATP + Dephospho-CoA <=> ADP + CoA (R00130, EC 2.7.1.24). Catalysed by dephospho-CoA kinase: coaE (ATY27_09085).
* Acetoacetate <=> (R)-3-Hydroxybutanoate. (R)-3-Hydroxybutanoate + NAD+ <=> Acetoacetate + NADH + H+ (R01361, EC 1.1.1.30). Catalysed by 3-hydroxybutyrate dehydrogenase: ATY27_06430, ATY27_18430.
* 1-Dephospho-KDO2-lipid A <=> 1-PEtN-KDO2-lipid A. Phosphatidylethanolamine + 1-Dephospho-KDO2-lipid A <=> Diacylglycerol + 1-PEtN-KDO2-lipid A (R12202, EC 2.7.8.43). Catalysed by lipid A ethanolaminephosphotransferase: ATY27_02620.
* L-Serine <=> Pyruvate. L-Serine <=> Pyruvate + Ammonia (R00220, EC 4.3.1.17, 4.3.1.19). Catalysed by L-serine dehydratase: ATY27_13320; threonine dehydratase: ATY27_03325.
* 8-Amino-7-(carboxyamino)nonanoate <=> Dethiobiotin. 8-Amino-7-(carboxyamino)nonanoate + ATP <=> Dethiobiotin + ADP + Orthophosphate (R12934, EC 6.3.3.3). Catalysed by dethiobiotin synthetase: ATY27_15030.
* S-Adenosyl-L-methionine <=> S-Adenosyl-L-homocysteine. S-Adenosyl-L-methionine + DNA cytosine <=> S-Adenosyl-L-homocysteine + 5-Methylcytosine in DNA (R04858, EC 2.1.1.37). Catalysed by DNA (cytosine-5)-methyltransferase 1: ATY27_17180.
* 1D-myo-Inositol 3-phosphate <=> myo-Inositol. 1D-myo-Inositol 3-phosphate + H2O <=> myo-Inositol + Orthophosphate (R01187, EC 3.1.3.25). Catalysed by myo-inositol-1(or 4)-monophosphatase: ATY27_09500.
* (S)-Malate <=> Pyruvate + CO2. (S)-Malate + NADP+ <=> Pyruvate + CO2 + NADPH + H+ (R00216, EC 1.1.1.40). Catalysed by malate dehydrogenase (oxaloacetate-decarboxylating)(NADP+): ATY27_07135, ATY27_17725.
* 1-Acyl-sn-glycerol 3-phosphate <=> Phosphatidate. Phosphatidate + CoA <=> 1-Acyl-sn-glycerol 3-phosphate + Acyl-CoA (R02241, EC 2.3.1.51). Catalysed by 1-acyl-sn-glycerol-3-phosphate acyltransferase: ATY27_17400.
* (S)-1-Pyrroline-5-carboxylate <=> L-Proline. L-Proline + NAD+ <=> (S)-1-Pyrroline-5-carboxylate + NADH + H+ (R01248, EC 1.5.1.2). Catalysed by pyrroline-5-carboxylate reductase: ATY27_04245, ATY27_12695.
* dTDP-4-oxo-6-deoxy-D-glucose <=> dTDP-4-amino-4,6-dideoxy-D-galactose. dTDP-4-amino-4,6-dideoxy-D-galactose + 2-Oxoglutarate <=> dTDP-4-oxo-6-deoxy-D-glucose + L-Glutamate (R04438, EC 2.6.1.59). Catalysed by dTDP-4-amino-4,6-dideoxygalactose transaminase: ATY27_00010.
* Prephenate <=> 3-(4-Hydroxyphenyl)pyruvate. Prephenate + NAD+ <=> 3-(4-Hydroxyphenyl)pyruvate + CO2 + NADH + H+ (R01728, EC 1.3.1.12). Catalysed by chorismate mutase / prephenate dehydrogenase: tyrA.
* Succinate semialdehyde <=> Succinate. Succinate semialdehyde + NAD+ + H2O <=> Succinate + NADH + H+ (R00713, EC 1.2.1.16). Catalysed by succinate-semialdehyde dehydrogenase / glutarate-semialdehyde dehydrogenase: ATY27_10315, ATY27_19340.
* Succinate semialdehyde <=> Succinate. Succinate semialdehyde + NADP+ + H2O <=> Succinate + NADPH + H+ (R00714, EC 1.2.1.16, 1.2.1.79). Catalysed by succinate-semialdehyde dehydrogenase / glutarate-semialdehyde dehydrogenase: ATY27_10315, ATY27_19340.
* alpha-D-Glucose 6-phosphate <=> D-Glucose 1-phosphate. D-Glucose 1-phosphate <=> alpha-D-Glucose 6-phosphate (R00959, EC 5.4.2.2). Catalysed by phosphoglucomutase: ATY27_14420.
* L-Ornithine <=> D-Ornithine (R00672, EC 5.1.1.10). Catalysed by amino-acid racemase: ATY27_03615.
* L-Arogenate <=> L-Phenylalanine. L-Arogenate <=> L-Phenylalanine + H2O + CO2 (R00691, EC 4.2.1.51). Catalysed by chorismate mutase / prephenate dehydratase: pheA.
* N-Acetyl-D-glucosamine <=> N-Acetyl-D-glucosamine 6-phosphate. ATP + N-Acetyl-D-glucosamine <=> ADP + N-Acetyl-D-glucosamine 6-phosphate (R01201, EC 2.7.1.59). Catalysed by N-acetylglucosamine kinase: ATY27_09250.
* UDP-alpha-D-galactose <=> UDP-alpha-D-galactofuranose (R00505, EC 5.4.99.9). Catalysed by UDP-galactopyranose mutase: ATY27_00050.
* Hexadecanoic acid <=> Palmitoyl-CoA. ATP + Hexadecanoic acid + CoA <=> AMP + Palmitoyl-CoA + Diphosphate (R01280, EC 6.2.1.3). Catalysed by long-chain-fatty-acid---CoA ligase: ATY27_00525.
* D-Ribose 5-phosphate <=> 5-Phospho-alpha-D-ribose 1-diphosphate. ATP + D-Ribose 5-phosphate <=> AMP + 5-Phospho-alpha-D-ribose 1-diphosphate (R01049, EC 2.7.6.1). Catalysed by ribose-phosphate pyrophosphokinase: ATY27_10055, ATY27_19600.
* 2-Oxoadipate <=> Glutaryl-CoA. 2-Oxoadipate + CoA + NAD+ <=> Glutaryl-CoA + CO2 + NADH + H+ (R01933, EC 1.2.1.-). Catalysed by dihydrolipoyl dehydrogenase: ATY27_09155.
* Malonyl-[acyl-carrier protein] + Hexadecanoyl-[acp] <=> 3-Oxostearoyl-[acp]. Hexadecanoyl-[acp] + Malonyl-[acyl-carrier protein] <=> 3-Oxostearoyl-[acp] + Acyl-carrier protein + CO2 (R07762, EC 2.3.1.179, 2.3.1.41). Catalysed by 3-oxoacyl-[acyl-carrier-protein] synthase I: ATY27_01030; 3-oxoacyl-[acyl-carrier-protein] synthase II: ATY27_14205.
* 3-Oxostearoyl-[acp] <=> (3R)-3-Hydroxyoctadecanoyl-[acyl-carrier protein]. 3-Oxostearoyl-[acp] + NADPH + H+ <=> (3R)-3-Hydroxyoctadecanoyl-[acyl-carrier protein] + NADP+ (R07763, EC 1.1.1.100). Catalysed by 3-oxoacyl-[acyl-carrier protein] reductase: fabG.
* (3R)-3-Hydroxyoctadecanoyl-[acyl-carrier protein] <=> (2E)-Octadecenoyl-[acp]. (3R)-3-Hydroxyoctadecanoyl-[acyl-carrier protein] <=> (2E)-Octadecenoyl-[acp] + H2O (R07764, EC 2.3.1.-, 4.2.1.-). Catalysed by 3-hydroxyacyl-[acyl-carrier-protein] dehydratase: ATY27_01260.
* Retinol <=> Retinal. Retinol + NAD+ <=> Retinal + NADH + H+ (R02124, EC 1.1.1.1). Catalysed by S-(hydroxymethyl)glutathione dehydrogenase / alcohol dehydrogenase: ATY27_16940.
* CoA <=> Acyl-carrier protein. CoA + Apo-[acyl-carrier protein] <=> Adenosine 3',5'-bisphosphate + Acyl-carrier protein (R01625, EC 2.7.8.7). Catalysed by holo-[acyl-carrier protein] synthase: ATY27_15995; enterobactin synthetase component D / holo-[acyl-carrier protein] synthase: ATY27_09625.
* Acyl-carrier protein <=> Pantetheine 4'-phosphate. Acyl-carrier protein + H2O <=> Pantetheine 4'-phosphate + Apo-[acyl-carrier protein] (R01623, EC 3.1.4.14). Catalysed by acyl carrier protein phosphodiesterase: ATY27_05065, ATY27_11880.
* Pantetheine 4'-phosphate <=> Dephospho-CoA. Dephospho-CoA + H2O <=> Pantetheine 4'-phosphate + AMP (R03036, EC 3.6.1.9). Catalysed by nucleoside triphosphate diphosphatase: mazG (ATY27_15975).
* Acetoacetyl-CoA <=> Acetoacetate. Succinyl-CoA + Acetoacetate <=> Succinate + Acetoacetyl-CoA (R00410, EC 2.8.3.5). Catalysed by 3-oxoacid CoA-transferase subunit A: ATY27_14045; 3-oxoacid CoA-transferase subunit B: ATY27_14040.
* (S)-3-Hydroxybutanoyl-CoA <=> (R)-3-Hydroxybutanoyl-CoA (R03276, EC 5.1.2.3). Catalysed by 3-hydroxyacyl-CoA dehydrogenase / enoyl-CoA hydratase / 3-hydroxybutyryl-CoA epimerase: fadJ; 3-hydroxyacyl-CoA dehydrogenase / enoyl-CoA hydratase / 3-hydroxybutyryl-CoA epimerase / enoyl-CoA isomerase: fadB.
* Crotonoyl-CoA <=> Butanoyl-CoA. Butanoyl-CoA + NAD+ <=> Crotonoyl-CoA + NADH + H+ (R01171, EC 1.3.1.44). Catalysed by enoyl-[acyl-carrier protein] reductase / trans-2-enoyl-CoA reductase (NAD+): ATY27_16300.
* Propanoyl-CoA <=> 2-Methylacetoacetyl-CoA. Propanoyl-CoA + Acetyl-CoA <=> CoA + 2-Methylacetoacetyl-CoA (R00927, EC 2.3.1.16). Catalysed by acetyl-CoA acyltransferase: fadA, ATY27_03810, ATY27_13130.
* Propanoyl-CoA <=> Enzyme N6-(S-propyldihydrolipoyl)lysine. Propanoyl-CoA + Enzyme N6-(dihydrolipoyl)lysine <=> CoA + Enzyme N6-(S-propyldihydrolipoyl)lysine (R10998, EC 2.3.1.168). Catalysed by 2-oxoisovalerate dehydrogenase E2 component (dihydrolipoyl transacylase): ATY27_15275.
* 2,5-Dichloro-4-oxohex-2-enedioate <=> 2,5-Dichloro-carboxymethylenebut-2-en-4-olide. 2,5-Dichloro-carboxymethylenebut-2-en-4-olide + H2O <=> 2,5-Dichloro-4-oxohex-2-enedioate (R06835, EC 3.1.1.45). Catalysed by carboxymethylenebutenolidase: ATY27_00260.
* L-Glutamate <=> L-Glutamine. L-Glutamine + H2O <=> L-Glutamate + Ammonia (R00256, EC 6.3.5.5). Catalysed by carbamoyl-phosphate synthase large subunit: carB; carbamoyl-phosphate synthase small subunit: ATY27_10495, ATY27_19160.
* 2-Oxoglutarate <=> L-Glutamate. 2 L-Glutamate + NADP+ <=> L-Glutamine + 2-Oxoglutarate + NADPH + H+ (R00114, EC 1.4.1.13). Catalysed by glutamate synthase (NADPH) large chain: gltB; glutamate synthase (NADPH) small chain: ATY27_11060, ATY27_18595.
* L-Glutamate <=> (S)-1-Pyrroline-5-carboxylate. (S)-1-Pyrroline-5-carboxylate + NAD+ + 2 H2O <=> L-Glutamate + NADH + H+ (R00707, EC 1.2.1.88). Catalysed by RHH-type transcriptional regulator, proline utilization regulon repressor / proline dehydrogenase / delta 1-pyrroline-5-carboxylate dehydrogenase: putA.
* 2-Oxoglutarate <=> L-Glutamate. L-Glutamate + NAD+ + H2O <=> 2-Oxoglutarate + Ammonia + NADH + H+ (R00243, EC 1.4.1.2). Catalysed by glutamate dehydrogenase: ATY27_15190.
* Glyoxylate <=> Glycolate. Glycolate + NADP+ <=> Glyoxylate + NADPH + H+ (R00465, EC 1.1.1.79). Catalysed by glyoxylate/hydroxypyruvate reductase: ATY27_16625.
* (4R)-4-Hydroxy-2-oxoglutarate <=> L-erythro-4-Hydroxyglutamate. L-erythro-4-Hydroxyglutamate + 2-Oxoglutarate <=> (4R)-4-Hydroxy-2-oxoglutarate + L-Glutamate (R05052, EC 2.6.1.1). Catalysed by aspartate aminotransferase: ATY27_01830.
* L-erythro-4-Hydroxyglutamate <=> L-1-Pyrroline-3-hydroxy-5-carboxylate. L-1-Pyrroline-3-hydroxy-5-carboxylate + NAD+ + 2 H2O <=> L-erythro-4-Hydroxyglutamate + NADH + H+ (R04444, EC 1.2.1.88). Catalysed by RHH-type transcriptional regulator, proline utilization regulon repressor / proline dehydrogenase / delta 1-pyrroline-5-carboxylate dehydrogenase: putA.
* L-erythro-4-Hydroxyglutamate <=> L-1-Pyrroline-3-hydroxy-5-carboxylate. L-1-Pyrroline-3-hydroxy-5-carboxylate + NADP+ + 2 H2O <=> L-erythro-4-Hydroxyglutamate + NADPH + H+ (R04445, EC 1.2.1.88). Catalysed by RHH-type transcriptional regulator, proline utilization regulon repressor / proline dehydrogenase / delta 1-pyrroline-5-carboxylate dehydrogenase: putA.
* L-erythro-4-Hydroxyglutamate <=> L-4-Hydroxyglutamate semialdehyde. L-erythro-4-Hydroxyglutamate + NADH + H+ <=> L-4-Hydroxyglutamate semialdehyde + NAD+ + H2O (R05051, EC 1.2.1.88). Catalysed by RHH-type transcriptional regulator, proline utilization regulon repressor / proline dehydrogenase / delta 1-pyrroline-5-carboxylate dehydrogenase: putA.
* (4R)-4-Hydroxy-2-oxoglutarate <=> L-erythro-4-Hydroxyglutamate. D-Aspartate + (4R)-4-Hydroxy-2-oxoglutarate <=> Oxaloacetate + L-erythro-4-Hydroxyglutamate (R05053, EC 2.6.1.21). Catalysed by D-alanine transaminase: ATY27_14895.
* Hydroxypyruvate <=> 2-Hydroxy-3-oxopropanoate (R01394, EC 5.3.1.22). Catalysed by hydroxypyruvate isomerase: ATY27_05230, ATY27_11720.
* Glycine <=> L-2-Amino-3-oxobutanoic acid. Acetyl-CoA + Glycine <=> CoA + L-2-Amino-3-oxobutanoic acid (R00371, EC 2.3.1.29). Catalysed by glycine C-acetyltransferase: ATY27_09165.
* Glycine <=> L-Threonine. L-Threonine <=> Glycine + Acetaldehyde (R00751, EC 4.1.2.48). Catalysed by threonine aldolase: ATY27_15330.
* L-Threonine <=> L-2-Amino-3-oxobutanoic acid. L-Threonine + NAD+ <=> L-2-Amino-3-oxobutanoic acid + NADH + H+ (R01465, EC 1.1.1.103). Catalysed by threonine 3-dehydrogenase: tdh (ATY27_09170).
* Pyruvate <=> Acetyl-CoA. Pyruvate + CoA + NAD+ <=> Acetyl-CoA + CO2 + NADH + H+ (R00209, EC 1.2.1.104). Catalysed by pyruvate dehydrogenase E1 component: aceE (ATY27_09145); dihydrolipoyl dehydrogenase: ATY27_09155; pyruvate dehydrogenase E2 component (dihydrolipoyllysine-residue acetyltransferase): aceF (ATY27_09150).
* Pyruvate <=> (R)-Lactate. (R)-Lactate + Acceptor <=> Pyruvate + Reduced acceptor (R00297, EC 1.1.99.6). Catalysed by D-lactate dehydrogenase: ATY27_14955.
* Pyruvate <=> (R)-Lactate. (R)-Lactate + NAD+ <=> Pyruvate + NADH + H+ (R00704, EC 1.1.1.28). Catalysed by D-lactate dehydrogenase: ATY27_14015.
* L-Cysteate <=> 3-Sulfopyruvate. L-Cysteate + 2-Oxoglutarate <=> 3-Sulfopyruvate + L-Glutamate (R02433, EC 2.6.1.1). Catalysed by aspartate aminotransferase: ATY27_01830.
* Pyruvate <=> D-Alanine. D-Alanine + 2-Oxoglutarate <=> Pyruvate + D-Glutamate (R01148, EC 2.6.1.21). Catalysed by D-alanine transaminase: ATY27_14895.
* D-Alanine <=> D-Alanyl-D-alanine. ATP + 2 D-Alanine <=> ADP + Orthophosphate + D-Alanyl-D-alanine (R01150, EC 6.3.2.4). Catalysed by D-alanine-D-alanine ligase: ATY27_09030.
* Pyruvate <=> D-Alanine. D-Amino acid + Pyruvate <=> 2-Oxo acid + D-Alanine (R01344, EC 2.6.1.21). Catalysed by D-alanine transaminase: ATY27_14895.
* L-Cysteine <=> D-Cysteine (R00903, EC 5.1.1.10). Catalysed by amino-acid racemase: ATY27_03615.
* 3-Sulfinylpyruvate <=> 3-Sulfino-L-alanine. 3-Sulfino-L-alanine + 2-Oxoglutarate <=> 3-Sulfinylpyruvate + L-Glutamate (R02619, EC 2.6.1.1). Catalysed by aspartate aminotransferase: ATY27_01830.
